Fatty acid metabolism - Lacinutrix sp. 5H-3-7-4
KEGG pathway lan01212
Organism: Lacinutrix sp. 5H-3-7-4 (Prokaryotes > Bacteria > Bacteroidota > Lacinutrix)
The steps and any description are KEGG's general ones. This genome's genes are matched to them by orthology.
Only part of this genome's gene assignments is listed here.
Class: Pathway map

## Fatty acid biosynthesis, elongation (module M00083, complete in this genome)
1) Acetyl-[acyl-carrier protein] + Malonyl-[acyl-carrier protein] => Acetoacetyl-[acp]. Acetyl-[acyl-carrier protein] + Malonyl-[acyl-carrier protein] <=> Acetoacetyl-[acp] + CO2 + Acyl-carrier protein (R04355, EC 2.3.1.179, 2.3.1.41). Catalysed by 3-oxoacyl-[acyl-carrier-protein] synthase I: Lacal_2070, Lacal_2082; 3-oxoacyl-[acyl-carrier-protein] synthase II: Lacal_0845, Lacal_0954, Lacal_2085, Lacal_2086.
2) Acetoacetyl-[acp] => (3R)-3-Hydroxybutanoyl-[acyl-carrier protein]. (3R)-3-Hydroxybutanoyl-[acyl-carrier protein] + NADP+ <=> Acetoacetyl-[acp] + NADPH + H+ (R04533, EC 1.1.1.100). Catalysed by 3-oxoacyl-[acyl-carrier protein] reductase: Lacal_1458, Lacal_1689, Lacal_2069, Lacal_2159, Lacal_2426.
3) (3R)-3-Hydroxybutanoyl-[acyl-carrier protein] => But-2-enoyl-[acyl-carrier protein]. (3R)-3-Hydroxybutanoyl-[acyl-carrier protein] <=> But-2-enoyl-[acyl-carrier protein] + H2O (R04428, EC 4.2.1.59). Catalysed by 3-hydroxyacyl-[acyl-carrier-protein] dehydratase: Lacal_2091; UDP-3-O-[3-hydroxymyristoyl] N-acetylglucosamine deacetylase / 3-hydroxyacyl-[acyl-carrier-protein] dehydratase: Lacal_2419.
4) But-2-enoyl-[acyl-carrier protein] => Butyryl-[acp]. Butyryl-[acp] + NAD+ <=> But-2-enoyl-[acyl-carrier protein] + NADH + H+ (R04429, EC 1.3.1.9). Catalysed by enoyl-[acyl-carrier protein] reductase I: Lacal_2960; enoyl-[acyl-carrier protein] reductase II: Lacal_0149. Alternatively: Butyryl-[acp] + NADP+ <=> But-2-enoyl-[acyl-carrier protein] + NADPH + H+ (R04430, EC 1.3.1.10). Catalysed by enoyl-[acyl-carrier protein] reductase I: Lacal_2960.
5) Butyryl-[acp] + Malonyl-[acyl-carrier protein] => 3-Oxohexanoyl-[acp]. Butyryl-[acp] + Malonyl-[acyl-carrier protein] <=> 3-Oxohexanoyl-[acp] + CO2 + Acyl-carrier protein (R04952, EC 2.3.1.179, 2.3.1.41). Catalysed by 3-oxoacyl-[acyl-carrier-protein] synthase I: Lacal_2070, Lacal_2082; 3-oxoacyl-[acyl-carrier-protein] synthase II: Lacal_0845, Lacal_0954, Lacal_2085, Lacal_2086.
6) 3-Oxohexanoyl-[acp] => (3R)-3-Hydroxyhexanoyl-[acyl-carrier protein]. (3R)-3-Hydroxyhexanoyl-[acyl-carrier protein] + NADP+ <=> 3-Oxohexanoyl-[acp] + NADPH + H+ (R04953, EC 1.1.1.100). Catalysed by 3-oxoacyl-[acyl-carrier protein] reductase: Lacal_1458, Lacal_1689, Lacal_2069, Lacal_2159, Lacal_2426.
7) (3R)-3-Hydroxyhexanoyl-[acyl-carrier protein] => trans-Hex-2-enoyl-[acp]. (3R)-3-Hydroxyhexanoyl-[acyl-carrier protein] <=> trans-Hex-2-enoyl-[acp] + H2O (R04954, EC 4.2.1.59). Catalysed by 3-hydroxyacyl-[acyl-carrier-protein] dehydratase: Lacal_2091; UDP-3-O-[3-hydroxymyristoyl] N-acetylglucosamine deacetylase / 3-hydroxyacyl-[acyl-carrier-protein] dehydratase: Lacal_2419.
8) trans-Hex-2-enoyl-[acp] => Hexanoyl-[acp]. Hexanoyl-[acp] + NAD+ <=> trans-Hex-2-enoyl-[acp] + NADH + H+ (R04955, EC 1.3.1.9). Catalysed by enoyl-[acyl-carrier protein] reductase I: Lacal_2960; enoyl-[acyl-carrier protein] reductase II: Lacal_0149. Alternatively: Hexanoyl-[acp] + NADP+ <=> trans-Hex-2-enoyl-[acp] + NADPH + H+ (R04956, EC 1.3.1.10). Catalysed by enoyl-[acyl-carrier protein] reductase I: Lacal_2960.
9) Hexanoyl-[acp] + Malonyl-[acyl-carrier protein] => 3-Oxooctanoyl-[acp]. Hexanoyl-[acp] + Malonyl-[acyl-carrier protein] <=> 3-Oxooctanoyl-[acp] + CO2 + Acyl-carrier protein (R04957, EC 2.3.1.179, 2.3.1.41). Catalysed by 3-oxoacyl-[acyl-carrier-protein] synthase I: Lacal_2070, Lacal_2082; 3-oxoacyl-[acyl-carrier-protein] synthase II: Lacal_0845, Lacal_0954, Lacal_2085, Lacal_2086.
10) 3-Oxooctanoyl-[acp] => (3R)-3-Hydroxyoctanoyl-[acyl-carrier protein]. (3R)-3-Hydroxyoctanoyl-[acyl-carrier protein] + NADP+ <=> 3-Oxooctanoyl-[acp] + NADPH + H+ (R04536, EC 1.1.1.100). Catalysed by 3-oxoacyl-[acyl-carrier protein] reductase: Lacal_1458, Lacal_1689, Lacal_2069, Lacal_2159, Lacal_2426.
11) (3R)-3-Hydroxyoctanoyl-[acyl-carrier protein] => trans-Oct-2-enoyl-[acp]. (3R)-3-Hydroxyoctanoyl-[acyl-carrier protein] <=> trans-Oct-2-enoyl-[acp] + H2O (R04537, EC 4.2.1.59). Catalysed by 3-hydroxyacyl-[acyl-carrier-protein] dehydratase: Lacal_2091; UDP-3-O-[3-hydroxymyristoyl] N-acetylglucosamine deacetylase / 3-hydroxyacyl-[acyl-carrier-protein] dehydratase: Lacal_2419.
12) trans-Oct-2-enoyl-[acp] => Octanoyl-[acp]. Octanoyl-[acp] + NAD+ <=> trans-Oct-2-enoyl-[acp] + NADH + H+ (R04958, EC 1.3.1.9). Catalysed by enoyl-[acyl-carrier protein] reductase I: Lacal_2960; enoyl-[acyl-carrier protein] reductase II: Lacal_0149. Alternatively: Octanoyl-[acp] + NADP+ <=> trans-Oct-2-enoyl-[acp] + NADPH + H+ (R04959, EC 1.3.1.10). Catalysed by enoyl-[acyl-carrier protein] reductase I: Lacal_2960.
13) Octanoyl-[acp] + Malonyl-[acyl-carrier protein] => 3-Oxodecanoyl-[acp]. Octanoyl-[acp] + Malonyl-[acyl-carrier protein] <=> 3-Oxodecanoyl-[acp] + CO2 + Acyl-carrier protein (R04960, EC 2.3.1.179, 2.3.1.41). Catalysed by 3-oxoacyl-[acyl-carrier-protein] synthase I: Lacal_2070, Lacal_2082; 3-oxoacyl-[acyl-carrier-protein] synthase II: Lacal_0845, Lacal_0954, Lacal_2085, Lacal_2086.
14) 3-Oxodecanoyl-[acp] => (3R)-3-Hydroxydecanoyl-[acyl-carrier protein]. (3R)-3-Hydroxydecanoyl-[acyl-carrier protein] + NADP+ <=> 3-Oxodecanoyl-[acp] + NADPH (R04534, EC 1.1.1.100). Catalysed by 3-oxoacyl-[acyl-carrier protein] reductase: Lacal_1458, Lacal_1689, Lacal_2069, Lacal_2159, Lacal_2426.
15) (3R)-3-Hydroxydecanoyl-[acyl-carrier protein] => trans-Dec-2-enoyl-[acp]. (3R)-3-Hydroxydecanoyl-[acyl-carrier protein] <=> trans-Dec-2-enoyl-[acp] + H2O (R04535, EC 4.2.1.59). Catalysed by 3-hydroxyacyl-[acyl-carrier-protein] dehydratase: Lacal_2091; UDP-3-O-[3-hydroxymyristoyl] N-acetylglucosamine deacetylase / 3-hydroxyacyl-[acyl-carrier-protein] dehydratase: Lacal_2419.
16) trans-Dec-2-enoyl-[acp] => Decanoyl-[acp]. Decanoyl-[acp] + NAD+ <=> trans-Dec-2-enoyl-[acp] + NADH + H+ (R04961, EC 1.3.1.9). Catalysed by enoyl-[acyl-carrier protein] reductase I: Lacal_2960; enoyl-[acyl-carrier protein] reductase II: Lacal_0149. Alternatively: Decanoyl-[acp] + NADP+ <=> trans-Dec-2-enoyl-[acp] + NADPH + H+ (R04962, EC 1.3.1.10). Catalysed by enoyl-[acyl-carrier protein] reductase I: Lacal_2960.
17) Decanoyl-[acp] + Malonyl-[acyl-carrier protein] => 3-Oxododecanoyl-[acp]. Decanoyl-[acp] + Malonyl-[acyl-carrier protein] <=> 3-Oxododecanoyl-[acp] + CO2 + Acyl-carrier protein (R04963, EC 2.3.1.179, 2.3.1.41). Catalysed by 3-oxoacyl-[acyl-carrier-protein] synthase I: Lacal_2070, Lacal_2082; 3-oxoacyl-[acyl-carrier-protein] synthase II: Lacal_0845, Lacal_0954, Lacal_2085, Lacal_2086.
18) 3-Oxododecanoyl-[acp] => (3R)-3-Hydroxydodecanoyl-[acyl-carrier protein]. (3R)-3-Hydroxydodecanoyl-[acyl-carrier protein] + NADP+ <=> 3-Oxododecanoyl-[acp] + NADPH + H+ (R04964, EC 1.1.1.100). Catalysed by 3-oxoacyl-[acyl-carrier protein] reductase: Lacal_1458, Lacal_1689, Lacal_2069, Lacal_2159, Lacal_2426.
19) (3R)-3-Hydroxydodecanoyl-[acyl-carrier protein] => trans-Dodec-2-enoyl-[acp]. (3R)-3-Hydroxydodecanoyl-[acyl-carrier protein] <=> trans-Dodec-2-enoyl-[acp] + H2O (R04965, EC 4.2.1.59). Catalysed by 3-hydroxyacyl-[acyl-carrier-protein] dehydratase: Lacal_2091; UDP-3-O-[3-hydroxymyristoyl] N-acetylglucosamine deacetylase / 3-hydroxyacyl-[acyl-carrier-protein] dehydratase: Lacal_2419.
20) trans-Dodec-2-enoyl-[acp] => Dodecanoyl-[acyl-carrier protein]. Dodecanoyl-[acyl-carrier protein] + NAD+ <=> trans-Dodec-2-enoyl-[acp] + NADH + H+ (R04724, EC 1.3.1.9). Catalysed by enoyl-[acyl-carrier protein] reductase I: Lacal_2960; enoyl-[acyl-carrier protein] reductase II: Lacal_0149. Alternatively: Dodecanoyl-[acyl-carrier protein] + NADP+ <=> trans-Dodec-2-enoyl-[acp] + NADPH + H+ (R04725, EC 1.3.1.10). Catalysed by enoyl-[acyl-carrier protein] reductase I: Lacal_2960.
21) Dodecanoyl-[acyl-carrier protein] + Malonyl-[acyl-carrier protein] => 3-Oxotetradecanoyl-[acp]. Dodecanoyl-[acyl-carrier protein] + Malonyl-[acyl-carrier protein] <=> 3-Oxotetradecanoyl-[acp] + CO2 + Acyl-carrier protein (R04726, EC 2.3.1.179, 2.3.1.41). Catalysed by 3-oxoacyl-[acyl-carrier-protein] synthase I: Lacal_2070, Lacal_2082; 3-oxoacyl-[acyl-carrier-protein] synthase II: Lacal_0845, Lacal_0954, Lacal_2085, Lacal_2086.
22) 3-Oxotetradecanoyl-[acp] => (3R)-3-Hydroxytetradecanoyl-[acyl-carrier protein]. (3R)-3-Hydroxytetradecanoyl-[acyl-carrier protein] + NADP+ <=> 3-Oxotetradecanoyl-[acp] + NADPH + H+ (R04566, EC 1.1.1.100). Catalysed by 3-oxoacyl-[acyl-carrier protein] reductase: Lacal_1458, Lacal_1689, Lacal_2069, Lacal_2159, Lacal_2426.
23) (3R)-3-Hydroxytetradecanoyl-[acyl-carrier protein] => trans-Tetradec-2-enoyl-[acp]. (3R)-3-Hydroxytetradecanoyl-[acyl-carrier protein] <=> trans-Tetradec-2-enoyl-[acp] + H2O (R04568, EC 4.2.1.59). Catalysed by 3-hydroxyacyl-[acyl-carrier-protein] dehydratase: Lacal_2091; UDP-3-O-[3-hydroxymyristoyl] N-acetylglucosamine deacetylase / 3-hydroxyacyl-[acyl-carrier-protein] dehydratase: Lacal_2419.
24) trans-Tetradec-2-enoyl-[acp] => Tetradecanoyl-[acp]. Tetradecanoyl-[acp] + NAD+ <=> trans-Tetradec-2-enoyl-[acp] + NADH + H+ (R04966, EC 1.3.1.9). Catalysed by enoyl-[acyl-carrier protein] reductase I: Lacal_2960; enoyl-[acyl-carrier protein] reductase II: Lacal_0149. Alternatively: Tetradecanoyl-[acp] + NADP+ <=> trans-Tetradec-2-enoyl-[acp] + NADPH + H+ (R04967, EC 1.3.1.10). Catalysed by enoyl-[acyl-carrier protein] reductase I: Lacal_2960.
25) Tetradecanoyl-[acp] + Malonyl-[acyl-carrier protein] => 3-Oxohexadecanoyl-[acp]. Tetradecanoyl-[acp] + Malonyl-[acyl-carrier protein] <=> 3-Oxohexadecanoyl-[acp] + CO2 + Acyl-carrier protein (R04968, EC 2.3.1.179, 2.3.1.41). Catalysed by 3-oxoacyl-[acyl-carrier-protein] synthase I: Lacal_2070, Lacal_2082; 3-oxoacyl-[acyl-carrier-protein] synthase II: Lacal_0845, Lacal_0954, Lacal_2085, Lacal_2086.
26) 3-Oxohexadecanoyl-[acp] => (3R)-3-Hydroxypalmitoyl-[acyl-carrier protein]. (3R)-3-Hydroxypalmitoyl-[acyl-carrier protein] + NADP+ <=> 3-Oxohexadecanoyl-[acp] + NADPH + H+ (R04543, EC 1.1.1.100). Catalysed by 3-oxoacyl-[acyl-carrier protein] reductase: Lacal_1458, Lacal_1689, Lacal_2069, Lacal_2159, Lacal_2426.
27) (3R)-3-Hydroxypalmitoyl-[acyl-carrier protein] => trans-Hexadec-2-enoyl-[acp]. (3R)-3-Hydroxypalmitoyl-[acyl-carrier protein] <=> trans-Hexadec-2-enoyl-[acp] + H2O (R04544, EC 4.2.1.59). Catalysed by 3-hydroxyacyl-[acyl-carrier-protein] dehydratase: Lacal_2091; UDP-3-O-[3-hydroxymyristoyl] N-acetylglucosamine deacetylase / 3-hydroxyacyl-[acyl-carrier-protein] dehydratase: Lacal_2419.
28) trans-Hexadec-2-enoyl-[acp] => Hexadecanoyl-[acp]. Hexadecanoyl-[acp] + NAD+ <=> trans-Hexadec-2-enoyl-[acp] + NADH + H+ (R04969, EC 1.3.1.9). Catalysed by enoyl-[acyl-carrier protein] reductase I: Lacal_2960; enoyl-[acyl-carrier protein] reductase II: Lacal_0149. Alternatively: Hexadecanoyl-[acp] + NADP+ <=> trans-Hexadec-2-enoyl-[acp] + NADPH + H+ (R04970, EC 1.3.1.10). Catalysed by enoyl-[acyl-carrier protein] reductase I: Lacal_2960.

## Fatty acid biosynthesis, initiation (module M00082, complete in this genome)
1) Acetyl-CoA => Malonyl-CoA. ATP + Acetyl-CoA + HCO3- <=> ADP + Orthophosphate + Malonyl-CoA (R00742, EC 6.4.1.2). Catalysed by acetyl-CoA carboxylase, biotin carboxylase subunit: Lacal_0962; acetyl-CoA carboxylase carboxyl transferase subunit alpha: Lacal_0043; acetyl-CoA carboxylase carboxyl transferase subunit beta: Lacal_0529; acetyl-CoA carboxylase biotin carboxyl carrier protein: Lacal_0963.
2) Malonyl-CoA => Malonyl-[acyl-carrier protein]. Malonyl-CoA + Acyl-carrier protein <=> CoA + Malonyl-[acyl-carrier protein] (R01626, EC 2.3.1.39). Catalysed by [acyl-carrier-protein] S-malonyltransferase: Lacal_1487.
3) From the substrate of step 1: Acetyl-CoA => Acetyl-[acyl-carrier protein]. Reaction R01624.
4) Acetyl-[acyl-carrier protein] + Malonyl-[acyl-carrier protein] => Acetoacetyl-[acp]. Reaction R04355 (Lacal_2070, Lacal_2082, Lacal_0845, Lacal_0954, Lacal_2085, Lacal_2086), as in step 1 of module M00083.
* Alternative to steps 3-4: Acetyl-CoA + Malonyl-[acyl-carrier protein] => Acetoacetyl-[acp]. Acetyl-CoA + Malonyl-[acyl-carrier protein] <=> Acetoacetyl-[acp] + CoA + CO2 (R10707, EC 2.3.1.180). Catalysed by 3-oxoacyl-[acyl-carrier-protein] synthase III: Lacal_0185, Lacal_0964, Lacal_1498, Lacal_2074.

## Further reactions
* (S)-3-Hydroxyhexadecanoyl-CoA <=> 3-Oxopalmitoyl-CoA. (S)-3-Hydroxyhexadecanoyl-CoA + NAD+ <=> 3-Oxopalmitoyl-CoA + NADH + H+ (R04737, EC 1.1.1.35). Catalysed by 3-hydroxyacyl-CoA dehydrogenase: Lacal_1969.
* 3-Oxopalmitoyl-CoA <=> Tetradecanoyl-CoA + Acetyl-CoA. Tetradecanoyl-CoA + Acetyl-CoA <=> CoA + 3-Oxopalmitoyl-CoA (R03991, EC 2.3.1.16). Catalysed by acetyl-CoA acyltransferase: Lacal_1968.
* (S)-3-Hydroxytetradecanoyl-CoA <=> 3-Oxotetradecanoyl-CoA. (S)-3-Hydroxytetradecanoyl-CoA + NAD+ <=> 3-Oxotetradecanoyl-CoA + NADH (R04739, EC 1.1.1.35). Catalysed by 3-hydroxyacyl-CoA dehydrogenase: Lacal_1969.
* 3-Oxotetradecanoyl-CoA <=> Lauroyl-CoA + Acetyl-CoA. Lauroyl-CoA + Acetyl-CoA <=> CoA + 3-Oxotetradecanoyl-CoA (R03858, EC 2.3.1.16). Catalysed by acetyl-CoA acyltransferase: Lacal_1968.
* (S)-3-Hydroxydodecanoyl-CoA <=> 3-Oxododecanoyl-CoA. (S)-3-Hydroxydodecanoyl-CoA + NAD+ <=> 3-Oxododecanoyl-CoA + NADH + H+ (R04741, EC 1.1.1.35). Catalysed by 3-hydroxyacyl-CoA dehydrogenase: Lacal_1969.
* 3-Oxododecanoyl-CoA <=> Decanoyl-CoA + Acetyl-CoA. Decanoyl-CoA + Acetyl-CoA <=> CoA + 3-Oxododecanoyl-CoA (R04742, EC 2.3.1.16). Catalysed by acetyl-CoA acyltransferase: Lacal_1968.
* (S)-Hydroxydecanoyl-CoA <=> 3-Oxodecanoyl-CoA. (S)-Hydroxydecanoyl-CoA + NAD+ <=> 3-Oxodecanoyl-CoA + NADH + H+ (R04743, EC 1.1.1.35). Catalysed by 3-hydroxyacyl-CoA dehydrogenase: Lacal_1969.
* 3-Oxodecanoyl-CoA <=> Octanoyl-CoA + Acetyl-CoA. Octanoyl-CoA + Acetyl-CoA <=> CoA + 3-Oxodecanoyl-CoA (R03778, EC 2.3.1.16). Catalysed by acetyl-CoA acyltransferase: Lacal_1968.
* (S)-3-Hydroxyoctanoyl-CoA <=> 3-Oxooctanoyl-CoA. (S)-3-Hydroxyoctanoyl-CoA + NAD+ <=> 3-Oxooctanoyl-CoA + NADH + H+ (R04745, EC 1.1.1.35). Catalysed by 3-hydroxyacyl-CoA dehydrogenase: Lacal_1969.
* 3-Oxooctanoyl-CoA <=> Hexanoyl-CoA + Acetyl-CoA. Hexanoyl-CoA + Acetyl-CoA <=> CoA + 3-Oxooctanoyl-CoA (R04747, EC 2.3.1.16). Catalysed by acetyl-CoA acyltransferase: Lacal_1968.
* (S)-Hydroxyhexanoyl-CoA <=> 3-Oxohexanoyl-CoA. (S)-Hydroxyhexanoyl-CoA + NAD+ <=> 3-Oxohexanoyl-CoA + NADH + H+ (R04748, EC 1.1.1.35). Catalysed by 3-hydroxyacyl-CoA dehydrogenase: Lacal_1969.
* 3-Oxohexanoyl-CoA <=> Butanoyl-CoA + Acetyl-CoA. Acetyl-CoA + Butanoyl-CoA <=> CoA + 3-Oxohexanoyl-CoA (R01177, EC 2.3.1.16, 2.3.1.9). Catalysed by acetyl-CoA C-acetyltransferase: Lacal_2604; acetyl-CoA acyltransferase: Lacal_1968.
* (S)-3-Hydroxybutanoyl-CoA <=> Acetoacetyl-CoA. (S)-3-Hydroxybutanoyl-CoA + NAD+ <=> Acetoacetyl-CoA + NADH + H+ (R01975, EC 1.1.1.35). Catalysed by 3-hydroxyacyl-CoA dehydrogenase: Lacal_1969.
* Acetoacetyl-CoA <=> Acetyl-CoA. 2 Acetyl-CoA <=> CoA + Acetoacetyl-CoA (R00238, EC 2.3.1.16, 2.3.1.9). Catalysed by acetyl-CoA C-acetyltransferase: Lacal_2604; acetyl-CoA acyltransferase: Lacal_1968.
* Hexadecanoic acid => Palmitoyl-CoA. ATP + Hexadecanoic acid + CoA <=> AMP + Palmitoyl-CoA + Diphosphate (R01280, EC 6.2.1.3). Catalysed by long-chain-fatty-acid---CoA ligase: Lacal_1971.
* Hexadecanoyl-[acp] => 3-Oxostearoyl-[acp]. Hexadecanoyl-[acp] + Malonyl-[acyl-carrier protein] <=> 3-Oxostearoyl-[acp] + Acyl-carrier protein + CO2 (R07762, EC 2.3.1.179, 2.3.1.41). Catalysed by 3-oxoacyl-[acyl-carrier-protein] synthase I: Lacal_2070, Lacal_2082; 3-oxoacyl-[acyl-carrier-protein] synthase II: Lacal_0845, Lacal_0954, Lacal_2085, Lacal_2086.
* 3-Oxostearoyl-[acp] => (3R)-3-Hydroxyoctadecanoyl-[acyl-carrier protein]. 3-Oxostearoyl-[acp] + NADPH + H+ <=> (3R)-3-Hydroxyoctadecanoyl-[acyl-carrier protein] + NADP+ (R07763, EC 1.1.1.100). Catalysed by 3-oxoacyl-[acyl-carrier protein] reductase: Lacal_1458, Lacal_1689, Lacal_2069, Lacal_2159, Lacal_2426.
* (3R)-3-Hydroxyoctadecanoyl-[acyl-carrier protein] => (2E)-Octadecenoyl-[acp]. (3R)-3-Hydroxyoctadecanoyl-[acyl-carrier protein] <=> (2E)-Octadecenoyl-[acp] + H2O (R07764, EC 2.3.1.-, 4.2.1.-). Catalysed by 3-hydroxyacyl-[acyl-carrier-protein] dehydratase: Lacal_2091.
* (2E)-Octadecenoyl-[acp] => Octadecanoyl-[acyl-carrier protein]. (2E)-Octadecenoyl-[acp] + NADH + H+ <=> Octadecanoyl-[acyl-carrier protein] + NAD+ (R07765, EC 1.3.1.9). Catalysed by enoyl-[acyl-carrier protein] reductase I: Lacal_2960; enoyl-[acyl-carrier protein] reductase II: Lacal_0149.
* Links Octadecanoyl-[acyl-carrier protein] and Oleoyl-[acyl-carrier protein]. Octadecanoyl-[acyl-carrier protein] + 2 Reduced ferredoxin + Oxygen + 2 H+ <=> Oleoyl-[acyl-carrier protein] + 2 Oxidized ferredoxin + 2 H2O (R03370, EC 1.14.19.2). Catalysed by acyl-[acyl-carrier protein] desaturase: Lacal_1133.
* Links Stearoyl-CoA and Oleoyl-CoA. Stearoyl-CoA + 2 Ferrocytochrome b5 + Oxygen + 2 H+ <=> Oleoyl-CoA + 2 Ferricytochrome b5 + 2 H2O (R02222, EC 1.14.19.1). Catalysed by stearoyl-CoA desaturase (Delta-9 desaturase): Lacal_2770.

## Modules complete in this genome
* beta-Oxidation, acyl-CoA synthesis (M00086)
* Fatty acid biosynthesis, initiation (M00082)
* Fatty acid biosynthesis, elongation (M00083)
